One subsystem of AGORA2 Paeniclostridium sordellii 8483, a genome-scale metabolic model of Paeniclostridium sordellii 8483, version 2.01: 6 reactions and 12 genes.
Reactions are grouped by the subsystem they have in other AGORA2 strains.

reaction | equation | compartment | EC | gene rule | PMID
Alanine Racemase | L-alanine <=> D-alanine | cytoplasm | 5.1.1.1 | Paeniclostridium_sordellii_8483__.RAST.CDS.248 or Paeniclostridium_sordellii_8483__.RAST.CDS.2502 | -
D-alanine--D-alanine ligase (EC 6.3.2.4) | 2 D-alanine + ATP => ADP + D-Alanyl-D-alanine + proton + hydrogenphosphate | cytoplasm | 6.3.2.4 | - | -
asparagine synthetase | L-aspartate + ATP + Ammonium => AMP + L-asparagine + proton + Diphosphate | cytoplasm | 6.3.1.1 | Paeniclostridium_sordellii_8483__.RAST.CDS.161 | -
L-Asparagine Amidohydrolase / Cyanoamino Acid Metabolism / Nitrogen Metabolism Ec:3.5.1.1 Ec:3.5.1.38 | L-asparagine + Water => L-aspartate + Ammonium | cytoplasm | 3.5.1.38 | Paeniclostridium_sordellii_8483__.RAST.CDS.2227 | -
L-aspartase | L-aspartate => Fumarate + Ammonium | cytoplasm | 4.3.1.1 | - | -
Aspartate Transaminase | 2-Oxoglutarate + L-aspartate <=> L-glutamate + Oxaloacetate | cytoplasm | 2.6.1.1 | Paeniclostridium_sordellii_8483__.RAST.CDS.420 or Paeniclostridium_sordellii_8483__.RAST.CDS.1156 or Paeniclostridium_sordellii_8483__.RAST.CDS.921 or Paeniclostridium_sordellii_8483__.RAST.CDS.3106 or Paeniclostridium_sordellii_8483__.RAST.CDS.960 or Paeniclostridium_sordellii_8483__.RAST.CDS.2576 or Paeniclostridium_sordellii_8483__.RAST.CDS.2695 or Paeniclostridium_sordellii_8483__.RAST.CDS.2362 | -

Subsystem: Alanine and aspartate metabolism